One subsystem of 2702.481 (emmamglass/bacterialvaginosis_interactions), a genome-scale metabolic model of Gardnerella vaginalis: 61 reactions and 54 genes.
The model file names no subsystems; reactions are grouped by the subsystem or pathway that their identifiers have in BiGG, VMH, KEGG or MetaCyc, so a group may be only a fragment of its pathway.
Gene identifiers with a prefix, such as syf:Synpcc7942_2454, appear to be sequence matches in KEGG and can belong to other species.

1. 1-(5'-Phosphoribosyl)-5-Amino-4-Imidazolecarboxamide:Pyrophosphate Phosphoribosyltransferase, EC 2.4.2.7
   5-Amino-4-imidazolecarboxyamide + PRPP → AICAR + PPi + H+  (cytosol)
   Genes: syf:Synpcc7942_2454 or psl:Psta_3613 or gvg:HMPREF0421_20854

2. 10-Formyltetrahydrofolate:5'-phosphoribosyl-5-amino-4-, EC 2.1.2.3
   10-Formyltetrahydrofolate + AICAR ⇌ FAICAR + Tetrahydrofolate  (cytosol)
   Genes: gvh:HMPREF9231_0718

3. Phosphoribosylglycinamide Formyltransferase, EC 2.1.2.2
   10-Formyltetrahydrofolate + GAR ⇌ H+ + Tetrahydrofolate + N-Formyl-GAR  (cytosol)
   Genes: gvg:HMPREF0421_20872

4. Phosphoribosylformylglycinamidine Synthase, EC 6.3.5.3
   H2O + ATP + L-Glutamine + N-Formyl-GAR → ADP + Phosphate + L-Glutamate + H+ + 5'-Phosphoribosylformylglycinamidine  (cytosol)
   Genes: gvh:HMPREF9231_0694

5. Phosphoribosylformylglycinamidine Cyclo-Ligase, EC 6.3.3.1
   5'-Phosphoribosylformylglycinamidine + ATP ⇌ AIR + ADP + Phosphate + H+  (cytosol)
   Genes: clt:CM240_2724 or erm:EYR00_11420 or gva:HMPREF0424_1033

6. 5-Amino-1-(5-Phospho-D-Ribosyl)Imidazole:Carbon-Dioxide Ligase (Adp-Forming), EC 6.3.4.18
   ATP + H2CO3 + AIR → 5-phosphoribosyl-5-carboxyaminoimidazole + ADP + Phosphate + 2 H+  (cytosol)
   Genes: gvg:HMPREF0421_20882

7. IMP 1,2-hydrolase (decyclizing), EC 2.1.2.3, 3.5.4.10
   FAICAR → IMP + H2O  (cytosol)
   Genes: gvh:HMPREF9231_0718

8. ADENYLOSUCCINATE-SYNTHASE-RXN, EC 6.3.4.4
   GTP + L-Aspartate + IMP → Adenylosuccinate + Phosphate + GDP + 2 H+  (cytosol)
   Genes: gvh:HMPREF9231_1337

9. 6-N-(1,2-dicarboxyethyl)AMP AMP-lyase, EC 4.3.2.2
   Adenylosuccinate ⇌ AMP + Fumarate  (cytosol)
   Genes: gvh:HMPREF9231_0908

10. 6-N-(1,2-Dicarboxyethyl)Amp Amp-Lyase, EC 4.3.2.2
   SAICAR ⇌ Fumarate + AICAR  (cytosol)
   Genes: gvh:HMPREF9231_0908

11. 5'-AMP nucleotidase, EC 3.1.3.5, 3.1.3.99
   H2O + IMP ⇌ Phosphate + Inosine  (cytosol)
   Genes: bih:BIP78_1623

12. Inosinase, EC 3.2.2.1, 3.2.2.2
   Inosine + H2O ⇌ HYXN + beta-D-Ribofuranose  (cytosol)
   Genes: gva:HMPREF0424_1044 or bbv:HMPREF9228_1466 or gvg:HMPREF0421_21146 or gvh:HMPREF9231_1032

13. Hypoxanthine Phosphoribosyltransferase, EC 2.4.2.8
   PRPP + HYXN → PPi + H+ + IMP  (cytosol)
   Genes: gvg:HMPREF0421_20441

14. IMP dehydrogenase, EC 1.1.1.205
   H2O + NAD + IMP ⇌ NADH + H+ + XMP  (cytosol)
   Genes: gvg:HMPREF0421_20943 or gvh:HMPREF9231_0768

15. Gmp Synthetase, EC 6.3.4.1, 6.3.5.2
   ATP + NH3 + XMP → PPi + AMP + 3 H+ + GMP  (cytosol)
   Genes: gvh:HMPREF9231_0973

16. Guanylate Kinase, EC 2.7.4.8
   ATP + H+ + GMP ⇌ GDP + ADP  (cytosol)
   Genes: gvg:HMPREF0421_20760

17. 5'-AMP nucleotidase, EC 3.1.3.5
   H2O + GMP ⇌ Phosphate + Guanosine  (cytosol)
   Genes: bih:BIP78_1623

18. Guanosine ribohydrolase, EC 3.2.2.1
   Guanosine + H2O ⇌ Guanine + beta-D-Ribofuranose  (cytosol)
   Genes: gva:HMPREF0424_1044 or bbv:HMPREF9228_1466 or gvg:HMPREF0421_21146 or gvh:HMPREF9231_1032

19. Diphosphate 5-Phospho-Alpha-D-Ribosyltransferase, EC 2.4.2.22, 2.4.2.7, 2.4.2.8
   Guanine + PRPP → GMP + PPi + H+  (cytosol)
   Genes: syf:Synpcc7942_2454 or gvh:HMPREF9231_0433 or psl:Psta_3613 or gvg:HMPREF0421_20441 or gvg:HMPREF0421_20854

20. N-Ribosyladenine Ribohydrolase, EC 3.2.2.1, 3.2.2.7
   H2O + Adenosine ⇌ Adenine + beta-D-Ribofuranose  (cytosol)
   Genes: gva:HMPREF0424_1044 or bbv:HMPREF9228_1466 or gvg:HMPREF0421_21146 or gvh:HMPREF9231_1032

21. ADENPRIBOSYLTRAN-RXN, EC 2.4.2.7, 2.4.2.8
   PRPP + Adenine → PPi + AMP + H+  (cytosol)
   Genes: syf:Synpcc7942_2454 or psl:Psta_3613 or gvg:HMPREF0421_20441 or gvg:HMPREF0421_20854

22. Amp Phosphoribohydrolase, EC 3.2.2.4
   H2O + AMP ⇌ alpha-D-Ribose 5-phosphate + Adenine  (cytosol)
   Genes: prag:EKN56_03970

23. GMP synthase, EC 6.3.5.2
   H2O + ATP + L-Glutamine + XMP → PPi + AMP + L-Glutamate + 3 H+ + GMP  (cytosol)
   Genes: gvh:HMPREF9231_0973

24. Xanthosine 5'-Phosphate Phosphohydrolase, EC 3.1.3.5
   H2O + XMP → Phosphate + Xanthosine  (cytosol)
   Genes: bih:BIP78_1623

25. RXN0-363, EC 3.2.2.1, 3.2.2.8
   Xanthosine + H2O ⇌ XAN + D-Ribose  (cytosol)
   Genes: gva:HMPREF0424_1044 or bbv:HMPREF9228_1466 or gvg:HMPREF0421_21146 or gvh:HMPREF9231_1032

26. Xmp:Pyrophosphate Phosphoribosyltransferase, EC 2.4.2.22, 2.4.2.8
   PRPP + XAN → PPi + H+ + XMP  (cytosol)
   Genes: gvh:HMPREF9231_0433 or gvg:HMPREF0421_20441

27. Adenylate Cyclase, Nucleus, EC 4.6.1.1
   ATP → cAMP + PPi + H+  (cytosol)
   Genes: aba:Acid345_2395 or lfs:HFV01_24045 or ter:Tery_3412 or arp:NIES39_A07050

28. Guanylate Cyclase, Nucleus, EC 4.6.1.1, 4.6.1.2
   GTP → cGMP + PPi + H+  (cytosol)
   Genes: aba:Acid345_2395 or lfs:HFV01_24045 or ter:Tery_3412 or arp:NIES39_A07050

29. 2'-Deoxyinosine-5'-triphosphate pyrophosphohydrolase, EC 3.6.1.-, 3.6.1.19
   dITP + H2O → dIMP + PPi + 2 H+  (cytosol)
   Genes: gvh:HMPREF9231_1158 or cst:CLOST_0588

30. GTP diphosphohydrolase (diphosphate-forming), EC 3.6.1.19, 3.6.1.8
   H2O + GTP → PPi + 2 H+ + GMP  (cytosol)
   Genes: gvh:HMPREF9231_1158 or cst:CLOST_0588

31. Inosine 5'-triphosphate pyrophosphohydrolase, EC 3.6.1.-, 3.6.1.19, 3.6.1.8
   ITP + H2O → PPi + 2 H+ + IMP  (cytosol)
   Genes: gvh:HMPREF9231_1158 or cst:CLOST_0588

32. Adp-Ribose Pyrophosphatase, EC 3.6.1.-, 3.6.1.13, 3.6.1.21
   ADPribose + H2O → AMP + 2 H+ + ribose-5-phosphate  (cytosol)
   Genes: abf:AMK58_07700

33. 2'-Deoxyguanosine 5'-diphosphate:oxidized-thioredoxin, EC 1.17.4.1
   GDP + trdrd ⇌ H2O + dGDP + trdox  (cytosol)
   Genes: gva:HMPREF0424_0176 or gvg:HMPREF0421_21332 or mev:Metev_0772

34. Dgmp Phosphotransferase, EC 2.7.4.12, 2.7.4.8
   dGMP + ATP + H+ ⇌ dGDP + ADP  (cytosol)
   Genes: gvg:HMPREF0421_20760

35. dATP:pyruvate O2-phosphotransferase, EC 2.7.1.40
   Phosphoenolpyruvate + H+ + dGDP ⇌ Pyruvate + dGTP  (cytosol)
   Genes: gvg:HMPREF0421_20976

36. GTP:pyruvate 2-O-phosphotransferase, EC 2.7.1.40
   GDP + Phosphoenolpyruvate + H+ ⇌ Pyruvate + GTP  (cytosol)
   Genes: gvg:HMPREF0421_20976

37. dATP:pyruvate 2-O-phosphotransferase, EC 2.7.1.40
   Phosphoenolpyruvate + H+ + dADP ⇌ dATP + Pyruvate  (cytosol)
   Genes: gvg:HMPREF0421_20976

38. 2'-Deoxyguanosine 5'-triphosphate diphosphohydrolase, EC 3.6.1.-, 3.6.1.19
   dGTP + H2O → PPi + 2 H+ + dGMP  (cytosol)
   Genes: gvh:HMPREF9231_1158 or cst:CLOST_0588

39. 2'-Deoxyguanosine 5'-monophosphate phosphohydrolase, EC 3.1.3.5
   H2O + dGMP → Deoxyguanosine + Phosphate  (cytosol)
   Genes: bih:BIP78_1623

40. dGTP triphosphohydrolase, EC 3.1.5.1
   H2O + dGTP ⇌ Triphosphate + Deoxyguanosine + H+  (cytosol)
   Genes: gvg:HMPREF0421_20910

41. 2'-Deoxyadenosine 5'-diphosphate:oxidized-thioredoxin, EC 1.17.4.1
   ADP + trdrd ⇌ dADP + H2O + trdox  (cytosol)
   Genes: gva:HMPREF0424_0176 or gvg:HMPREF0421_21332 or mev:Metev_0772

42. Atp:Damp Phosphotransferase, EC 2.7.4.11, 2.7.4.3
   dAMP + ATP + H+ ⇌ ADP + dADP  (cytosol)
   Genes: gvg:HMPREF0421_21262

43. Sulfate Adenylyltransferase, EC 2.7.7.4
   APS + PPi → Sulfate + ATP  (cytosol)
   Genes: rpe:RPE_1761 or abq:ABAZ39_06030 or gak:X907_0578 or azt:TSH58p_03810 or pmob:HG718_01310

44. Adenylylsulfate Kinase, EC 2.7.1.25
   ATP + APS ⇌ 3-phosphoadenylylsulfate + ADP + H+  (cytosol)
   Genes: rpe:RPE_1761 or abq:ABAZ39_06030 or gak:X907_0578 or azt:TSH58p_03810 or pmob:HG718_01310

45. Adenylokinase, EC 2.7.4.3
   ATP + AMP + H+ ⇌ 2 ADP  (cytosol)
   Genes: gvg:HMPREF0421_21262

46. 5'-Nucleotidase, EC 3.1.3.5
   H2O + AMP → Phosphate + Adenosine  (cytosol)
   Genes: bih:BIP78_1623

47. 2'-Deoxyadenosine 5'-monophosphate phosphohydrolase, EC 3.1.3.5
   H2O + dAMP → Deoxyadenosine + Phosphate  (cytosol)
   Genes: bih:BIP78_1623

48. Gtp Diphosphokinase, EC 2.7.6.5
   ATP + GTP ⇌ AMP + 2 H+ + Guanosine 5'-triphosphate,3'-diphosphate  (cytosol)
   Genes: gvg:HMPREF0421_21112 or gvh:HMPREF9231_0928

49. Guanosine-5'-Triphosphate,3'-Diphosphate Pyrophosphatase, EC 3.6.1.11, 3.6.1.40
   Guanosine 5'-triphosphate,3'-diphosphate + H2O → Guanosine 3',5'-bis(diphosphate) + Phosphate + H+  (cytosol)
   Genes: gvg:HMPREF0421_20721

50. Guanosine-3',5'-bis(diphosphate) 3'-pyrophosphohydrolase, EC 3.1.7.2
   H2O + Guanosine 3',5'-bis(diphosphate) → PPi + GDP  (cytosol)
   Genes: gvh:HMPREF9231_0928

51. Glutamine Ribosylpyrophosphate 5-Phosphate Amidotransferase, EC 2.4.2.14
   H2O + L-Glutamine + PRPP → 5-Phosphoribosylamine + PPi + L-Glutamate + H+  (cytosol)
   Genes: gvg:HMPREF0421_20875

52. Phosphoribosylglycinamide Synthetase, EC 6.3.4.13
   ATP + Glycine + 5-Phosphoribosylamine → ADP + Phosphate + H+ + GAR  (cytosol)
   Genes: gvg:HMPREF0421_20877

53. 3.6.4.9-RXN, EC 3.6.1.15, 3.6.1.3, 3.6.1.5
   H2O + ATP → ADP + Phosphate + H+  (cytosol)
   Genes: cki:Calkr_2296 or cmq:B840_02390 or son:SO_1689

54. 5-carboxyamino-1-(5-phospho-D-ribosyl)imidazole carboxymutase, EC 5.4.99.18
   5'-Phosphoribosyl-4-carboxy-5-aminoimidazole → 5-phosphoribosyl-5-carboxyaminoimidazole + H+  (cytosol)
   Genes: gvg:HMPREF0421_20883

55. Phosphoribosylaminoimidazole-Succinocarboxamide Synthetase, EC 6.3.2.6
   ATP + L-Aspartate + 5'-Phosphoribosyl-4-carboxy-5-aminoimidazole → ADP + Phosphate + 2 H+ + SAICAR  (cytosol)
   Genes: gvh:HMPREF9231_0695

56. P1,P4-Bis(5'-nucleosyl)-tetraphosphate nucleotidohydrolase, EC 3.6.1.17
   XppppX + H2O → H+ + XMP + XTP  (cytosol)
   Genes: pas:Pars_2202

57. XTP pyrophosphohydrolase, EC 3.6.1.-, 3.6.1.19, 3.6.1.66
   XTP + H2O → XMP + PPi + 2 H+  (cytosol)
   Genes: gvh:HMPREF9231_1158 or cst:CLOST_0588

58. Bis(5'-Nucleosyl)-Tetraphosphatase (Asymmetrical), EC 3.6.1.17
   GppppG + H2O → GTP + H+ + GMP  (cytosol)
   Genes: pas:Pars_2202

59. APS:ATP adenylyltransferase, EC 2.7.7.53
   ATP + APS → Sulfate + H+ + AppppA  (cytosol)
   Genes: satk:SA2016_0839

60. P1,P4-Bis(5'-Adenosyl)-Tetraphosphate Adenylohydrolase, EC 3.6.1.17, 3.6.1.61
   AppppA + H2O ⇌ ATP + AMP + H+  (cytosol)
   Genes: pas:Pars_2202

61. ADP:ATP adenylyltransferase, EC 2.7.7.53
   ATP + ADP → Phosphate + H+ + AppppA  (cytosol)
   Genes: satk:SA2016_0839

Subsystem: Purine metabolism